SRR9205694.asm1 (Gibbons-Lab/2021_microbiome_course_data): Fructose and mannose metabolism
Organism: an organism or community that the file does not name
6 reactions and 4 genes.
The model file names no subsystems; reactions are grouped by the subsystem or pathway that their identifiers have in BiGG, VMH, KEGG or MetaCyc, so a group may be only a fragment of its pathway.

reaction | equation | compartment | EC | gene rule | PMID
A6PAG | ATP + D-Galactose => ADP + D-Galactose 6-phosphate + H+ | cytosol | - | - | -
CD6P | CTP + D-Fructose 6-phosphate => CDP + D-Fructose 1,6-bisphosphate + H+ | cytosol | - | k141_19_105 | -
FBA2: D Fructose 1 phosphate D glyceraldehyde 3 phosphate lyase | D-Fructose 1-phosphate <=> Dihydroxyacetone phosphate + D-Glyceraldehyde | cytosol | 4.1.2.13 | k141_35_321 | -
ID6P | D-Fructose 6-phosphate + ITP => D-Fructose 1,6-bisphosphate + H+ + IDP | cytosol | - | k141_19_105 | -
MAN1PT: Mannose 1 phosphate guanylyltransferase | GTP + H+ + D-Mannose 1-phosphate => GDP-D-mannose + Diphosphate | cytosol | 2.7.7.13 | k141_29_15 or k141_63_1 | -
r0191: UTP:D-fructose-6-phosphate 1-phosphotransferase EC:2.7.1.11 | D-Fructose 6-phosphate + UTP => D-Fructose 1,6-bisphosphate + H+ + UDP | cytosol | - | k141_19_105 | -